One subsystem of Phenylobacterium-zucineum (paromita98/RECONSTRUCTION-OF-GENOME-SCALE-METABOLIC-MODEL), a genome-scale metabolic model of Phenylobacterium zucineum: 14 reactions and 4 genes.

1. L-Tryptophan:2-oxoglutarate aminotransferase, EC 2.6.1.1, 2.6.1.57, 2.6.1.27
   2-Oxoglutarate + L-Tryptophan <=> L-Glutamate + Indolepyruvate  (cytosol)
   Genes: NC_011144_1_2597668_2598834

2. 5-Hydroxy-L-tryptophan:2-oxoglutarate aminotransferase, EC 2.6.1.1, 2.6.1.57, 2.6.1.27
   2-Oxoglutarate + 5-Hydroxy-L-tryptophan <=> L-Glutamate + 5-Hydroxyindolepyruvate  (cytosol)
   Genes: NC_011144_1_2597668_2598834

3. Indolelactate:NAD+ oxidoreductase, EC 1.1.1.110, 1.1.1.222
   NAD + Indolelactate <=> H+ + NADH + Indolepyruvate  (cytosol)

4. 4-hydroxybenzaldehyde:NAD+ oxidoreductase, EC 1.2.1.28
   H2O + NAD + p-Hydroxybenzaldehyde <=> 2 H+ + NADH + 4-Hydroxybenzoate  (cytosol)
   Genes: NC_011144_1_1841995_1843413 or NC_011144_1_2827533_2826115 or NC_011144_1_3263137_3261725

5. Phenyllactate:NAD+ oxidoreductase, EC 1.1.1.110, 1.1.1.222
   NAD + PLCT <=> H+ + NADH + Phenylpyruvate  (cytosol)

6. Phenyllactate:NADP+ oxidoreductase, EC 1.1.1.110, 1.1.1.222
   NADP + PLCT <=> H+ + NADPH + Phenylpyruvate  (cytosol)

7. 4-hydroxyphenyllactate:NAD+ oxidoreductase, EC 1.1.1.110, 1.1.1.222
   NAD + HPL <=> H+ + NADH + p-hydroxyphenylpyruvate  (cytosol)

8. (R)-3-(4-hydroxyphenyl)lactate:NAD+ 2-oxidoreductase, EC 1.1.1.110, 1.1.1.222
   NAD + (R)-3-(4-Hydroxyphenyl)lactate <=> H+ + NADH + p-hydroxyphenylpyruvate  (cytosol)

9. 4-Hydroxyphenyllactate:NADP+ oxidoreductase, EC 1.1.1.110, 1.1.1.222
   NADP + HPL <=> H+ + NADPH + p-hydroxyphenylpyruvate  (cytosol)

10. (R)-3-(4-hydroxyphenyl)lactate:NADP+ 2-oxidoreductase, EC 1.1.1.110, 1.1.1.222
   NADP + (R)-3-(4-Hydroxyphenyl)lactate <=> H+ + NADPH + p-hydroxyphenylpyruvate  (cytosol)

11. 3-hydroxybenzaldehyde:NAD+ oxidoreductase, EC 1.2.1.28
   H2O + NAD + 3-Hydroxybenzaldehyde <=> 2 H+ + NADH + 3-Hydroxybenzoate  (cytosol)
   Genes: NC_011144_1_1841995_1843413 or NC_011144_1_2827533_2826115 or NC_011144_1_3263137_3261725

12. (E)-cinnamoyl-CoA:(R)-phenyllactate CoA-transferase, EC 2.8.3.17
   H+ + PLCT + Cinnamoyl-CoA => (E)-Cinnamate + (R)-Phenyllactyl-CoA  (cytosol)

13. 3-(aryl)acryloyl-CoA:(R)-3-(aryl)lactate CoA-transferase, EC 2.8.3.17
   Indolelactate + (E)-3-(indol-3-yl)acryloyl-CoA <=> (R)-3-(indol-3-yl)lactoyl-CoA + (2E)-3-(1H-indol-3-yl)prop-2-enoate  (cytosol)

14. 3-(aryl)acryloyl-CoA:(R)-3-(aryl)lactate CoA-transferase, EC 2.8.3.17
   4-Coumaroyl-CoA + (R)-3-(4-Hydroxyphenyl)lactate <=> 4-Coumarate + (2R)-2-hydroxy-3-(4-hydroxyphenyl)propanoyl-CoA  (cytosol)

Subsystem: 4-hydroxybenzoate biosynthesis I (eukaryotes)